One subsystem of AGORA2 Streptococcus agalactiae CCUG 49087, a genome-scale metabolic model of Streptococcus agalactiae CCUG 49087, version 2.01: 7 reactions and 5 genes.

1. geranylgeranyltranstransferase, EC 2.5.1.81
   2-trans,6-trans,10-trans-geranylgeranyl diphosphate(3-) + Isopentenyl diphosphate → all-trans-Pentaprenyl diphosphate + Diphosphate  (cytosol)
   Genes: SAG0079_RS113895

2. trans-pentaprenyltranstransferase, EC 2.5.1.90
   Isopentenyl diphosphate + all-trans-Pentaprenyl diphosphate → all-trans-Hexaprenyl diphosphate + Diphosphate  (cytosol)
   Genes: SAG0079_RS113895

3. trans-hexaprenyltranstransferase, EC 2.5.1.30
   all-trans-Hexaprenyl diphosphate + Isopentenyl diphosphate → all-trans-Heptaprenyl diphosphate + Diphosphate  (cytosol)
   Genes: SAG0079_RS113895 and unknown gene

4. all-trans-Heptaprenyltransferase, EC 2.5.1.90
   all-trans-Heptaprenyl diphosphate + Isopentenyl diphosphate → all-trans-Octaprenyl diphosphate + Diphosphate  (cytosol)

5. dimethylallyl-diphosphate:leachianone-G 2-dimethylallyltransferase
   Dimethylallyl diphosphate + Leachianone G ⇌ Diphosphate + Sophoraflavanone G  (cytosol)
   Genes: SAG0079_RS116125

6. 2-C-methyl-D-erythritol 4-phosphate cytidylyltransferase, EC 2.7.7.60
   2-C-methyl-D-erythritol 4-phosphate + CTP + H+ → 4-(cytidine 5-diphospho)-2-C-methyl-D-erythritol + Diphosphate  (cytosol)
   Genes: WP_001865311.1 or SAG0079_RS117250

7. S-prenyl-L-cysteine:oxygen oxidoreductase
   H2O + O2 + Prenyl-L-cysteine → L-cysteine + Hydrogen peroxide + Prenal  (cytosol)
   Genes: WP_000438899.1

Genes: SAG0079_RS113895, SAG0079_RS116125, WP_001865311.1, SAG0079_RS117250, WP_000438899.1

Subsystem: Terpenoid backbone biosynthesis